Fatty acid oxidation in Homo sapiens (part 3 of 3)
Subsystem of blankName (saracardoso/Metabolic_Models), a genome-scale metabolic model of Homo sapiens. It holds 455 reactions and 65 genes.

- H+ + NADPH + trans,cis,cis,cis,cis-2,12,15,18,21-tetracosapentaenoyl-CoA <-> 12,15,18,21-tetracosatetraenoyl-CoA + NADP+ in the endoplasmic reticulum. RE3173R, encoded by ELOVL1. PMID 10970790.
- (5Z,8Z,11Z,14Z,17Z)-eicosapentaenoyl-CoA + H+ + malonyl-CoA -> CO2 + CoA + 3-oxo-docosa-7,10,13,16,19-all-cis-pentaenoyl-CoA in the endoplasmic reticulum. RE3120R (EC 1.2.1.48), encoded by ELOVL5 or ELOVL1 or ELOVL6 or ELOVL2. PMID 10970790.
- H+ + NADPH + 3-oxo-docosa-7,10,13,16,19-all-cis-pentaenoyl-CoA <-> NADP+ + 3(S)-hydroxy-docosa-7,10,13,16,19-all-cis-pentaenoyl-CoA in the endoplasmic reticulum. RE3121R (EC 6.2.1.24), encoded by ELOVL1. PMID 10970790.
- 3(S)-hydroxy-docosa-7,10,13,16,19-all-cis-pentaenoyl-CoA <-> H2O + 2-trans-7,10,13,16,19-all-cis-docosahexaenoyl-CoA in the endoplasmic reticulum. RE3122R (EC 1.2.1.48), encoded by ELOVL1. PMID 10970790.
- H+ + NADPH + 2-trans-7,10,13,16,19-all-cis-docosahexaenoyl-CoA <-> (7Z,10Z,13Z,16Z,19Z)-docosapentaenoyl-CoA + NADP+ in the endoplasmic reticulum. RE3119R (EC 1.14.11.18), encoded by ELOVL1. PMID 10970790.
- (4Z,7Z,10Z,13Z,16Z,19Z)-docosahexaenoyl-CoA + 3 H+ + NADPH -> (7Z,10Z,13Z,16Z)-docosatetraenoyl-CoA + NADP+ in the cytosol. RE3147C, no gene assigned. PMID 10970790. Closed in the default model.
- (7Z,10Z,13Z,16Z)-docosatetraenoyl-CoA + malonyl-CoA -> 3-oxo-tetracosa-9,12,15,18,21-all-cis-pentaenoyl-CoA + CO2 + CoA + H+ in the cytosol. RE3148C, encoded by ELOVL5 or ELOVL4 or ELOVL6 or ELOVL2. PMID 10970790. Closed in the default model.
- (4Z,7Z,10Z,13Z,16Z,19Z)-docosahexaenoyl-CoA + 3 H+ + NADPH <-> (7Z,10Z,13Z,16Z)-docosatetraenoyl-CoA + NADP+ in the endoplasmic reticulum. RE3147R, encoded by ELOVL1. PMID 10970790.
- H+ + linoleoyl-CoA + malonyl-CoA -> CO2 + CoA + 3-oxoeicosa-cis,cis-11,14-dienoyl-CoA in the endoplasmic reticulum. RE3161R, encoded by ELOVL5 or ELOVL1 or ELOVL6 or ELOVL2. PMID 10970790.
- H+ + NADPH + 3-oxoeicosa-cis,cis-11,14-dienoyl-CoA <-> NADP+ + (3S)-hydroxy-eicosa-cis,cis-11,14-dienoyl-CoA in the endoplasmic reticulum. RE3162R, encoded by ELOVL1. PMID 10970790.
- (3S)-hydroxy-eicosa-cis,cis-11,14-dienoyl-CoA <-> H2O + trans,cis,cis-2,11,14-eicosatrienoyl-CoA in the endoplasmic reticulum. RE3163R, encoded by ELOVL1. PMID 10970790.
- H+ + NADPH + trans,cis,cis-2,11,14-eicosatrienoyl-CoA <-> (11Z,14Z)-eicosadienoyl-CoA + NADP+ in the endoplasmic reticulum. RE3164R, encoded by ELOVL1. PMID 10970790.
- dihomo-gamma-linolenoyl-CoA + H+ + malonyl-CoA -> CO2 + CoA + 3-oxo-docosa-cis,cis,cis-10,13,16-trienoyl-CoA in the endoplasmic reticulum. RE3165R, encoded by ELOVL5 or ELOVL1 or ELOVL6 or ELOVL2. PMID 10970790.
- H+ + NADPH + 3-oxo-docosa-cis,cis,cis-10,13,16-trienoyl-CoA <-> NADP+ + 3(S)-hydroxy-10,13,16-all-cis-docosatrienoyl-CoA in the endoplasmic reticulum. RE3166R (EC 6.2.1.3), encoded by ELOVL1. PMID 10970790.
- 3(S)-hydroxy-10,13,16-all-cis-docosatrienoyl-CoA <-> H2O + trans,cis,cis,cis-2,10,13,16-docosatetraenoyl-CoA in the endoplasmic reticulum. RE3167R (EC 1.3.1.70), encoded by ELOVL1. PMID 10970790.
- H+ + NADPH + trans,cis,cis,cis-2,10,13,16-docosatetraenoyl-CoA <-> 10,13,16-docosatrienoyl-CoA + NADP+ in the endoplasmic reticulum. RE3168R (EC 2.3.1.16), encoded by ELOVL1. PMID 10970790.
- tiglyl-CoA [mitochondria] <-> tiglyl-CoA [cytosol]. Transport of 2-Methylcrotonoyl Coenzyme A into Cytosol, encoded by DBI. PMID 20511713, 11859412, 16908521, 8001684.
- (R)-3-hydroxybutanoyl-CoA [mitochondria] <-> (R)-3-hydroxybutanoyl-CoA [cytosol]. Transport of (R)-3-Hydroxybutanoyl Coenzyme A into Cytosol, encoded by DBI. PMID 20511713, 11859412, 16908521, 8001684.
- Decenoyl Carnitine [cytosol] -> Decenoyl Carnitine [extracellular]. Transport of Decenoyl Carnitine into Extra Cellular Space, no gene assigned. PMID 19720082. Closed in the default model.
- O-butanoylcarnitine [cytosol] -> O-butanoylcarnitine [extracellular]. Transport of Butyryl Carnitine into the Extra Cellular Space (EC 1.1.1.62), no gene assigned. PMID 19720082. Closed in the default model.
- Octenoyl Carnitine [cytosol] -> Octenoyl Carnitine [extracellular]. Transport of Octenoyl Carnitine into the Extra Cellular Space, no gene assigned. PMID 12828998. Closed in the default model.
- L-octanoylcarnitine [cytosol] -> L-octanoylcarnitine [extracellular]. Transport of Octanoyl Carnitine into the Extra Cellular Space, no gene assigned. PMID 19720082. Closed in the default model.
- decanoic acid [cytosol] <-> decanoic acid [endoplasmic reticulum]. Transport of Decanoate (N-C10:0) into the E.R. by Diffusion, no gene assigned. PMID 20086080, 16829065, 19801636, 10446294.
- H+ + NADPH + O2 + decanoic acid -> H2O + NADP+ + W-Hydroxydecanoicacid in the endoplasmic reticulum. Fatty Acid Omega Oxidation (Mc10->W-Ohmc10), Endoplasmatic Reticulum, encoded by CYP4F2 and CYP4F3.
- W-Hydroxydecanoicacid [endoplasmic reticulum] <-> W-Hydroxydecanoicacid [cytosol]. Transport of W-Hydroxydecanoic Acid by Diffusion, no gene assigned. PMID 10331655, 11478366.
- H2O + 2 NAD+ + W-Hydroxydecanoicacid -> 3 H+ + 2 NADH + Sebacicacid in the cytosol. Fatty Acid Omega Oxidation (W-Ohmc10->Dc10), encoded by ALDH3A2 and ADH5.
- ATP + CoA + Sebacicacid -> AMP + PPi + Sebacoyl Coenzyme A in the cytosol. Activation of Sebacic Acidd, no gene assigned. PMID 16103133. Closed in the default model.
- Sebacicacid [peroxisome] <-> Sebacicacid [cytosol]. Transport of Sebacic Acid into Cytosol (Diffusion), no gene assigned. PMID 20086080, 16829065, 19801636, 10446294.
- Dodecenoyl Carnitine [cytosol] -> Dodecenoyl Carnitine [extracellular]. Transport of Dodecenoyl Carnitine into Extra Cellular Space, no gene assigned. PMID 20026021. Closed in the default model.
- Decadienoyl Carnitine [cytosol] -> Decadienoyl Carnitine [extracellular]. Transport of Decadienoyl Carnitine into the Extra Cellular Space, no gene assigned. PMID 21215187. Closed in the default model.
- ATP [cytosol] + cis-erucic acid [extracellular] + CoA [cytosol] -> AMP [cytosol] + PPi [cytosol] + 13-Docosenoyl Coenzyme A [cytosol]. Absorption Or Uptake of 13-Docosenoic Acid into Cells, encoded by SLC27A5 or SLC27A6 or SLC27A1 or SLC27A2 or SLC27A3 or SLC27A4. PMID 16868315, 17901542, 16357361, 17495600. Closed in the default model.
- behenic acid [cytosol] <-> behenic acid [endoplasmic reticulum]. Transport of Docosanoic Acid by Diffusion, no gene assigned. PMID 10331655, 11478365.
- behenic acid + 2 H+ + 3 NADPH + 3 O2 -> 4 H2O + 3 NADP+ + Docosanedioicacid in the endoplasmic reticulum. Fatty Acid Omega Oxidation by Hydroxylases (C22->C22Dc), Endoplasmatic Reticulum, encoded by CYP4F2 and CYP4F3. PMID 15716582, 19783438.
- Docosanedioicacid [endoplasmic reticulum] <-> Docosanedioicacid [cytosol]. Transport of Docosanedioic Acid by Diffusion, no gene assigned. PMID 10331655, 11478366.
- Docosanedioicacid [cytosol] <-> Docosanedioicacid [extracellular]. Excretion of Docosanedioic Acid, no gene assigned. PMID 15716582.
- behenic acid + NADPH + O2 -> H2O + NADP+ + W-Hydroxydocosanoicacid in the endoplasmic reticulum. Fatty Acid Omega Oxidation (C22->W-Ohc22), Endoplasmatic Reticulum, encoded by CYP4F2 and CYP4F3. PMID 15716582, 19783438.
- W-Hydroxydocosanoicacid [endoplasmic reticulum] <-> W-Hydroxydocosanoicacid [cytosol]. Transport of W-Hydroxydocosanoic Acid by Diffusion, no gene assigned. PMID 10331655, 11478366.
- H2O + 2 NAD+ + W-Hydroxydocosanoicacid -> 2 H+ + 2 NADH + Docosanedioicacid in the cytosol. Fatty Acid Omega Oxidation (W-Ohc22->C22Dc), encoded by ALDH3A2 and ADH5. PMID 15716582.
- (2E)-decenoyl-CoA + CoA + H2O + NAD+ -> acetyl-CoA + H+ + NADH + octanoyl-CoA in the peroxisome. Fatty Acid Beta Oxidation (C10:1->C8:0), Peroxisomal, encoded by ACAA1 and EHHADH and HSD17B4. PMID 20558530.
- (2E)-dodecenoyl-CoA + CoA + H2O + NAD+ -> acetyl-CoA + decanoyl-CoA + H+ + NADH in the peroxisome. Fatty Acid Beta Xoidation (C12:1->C10), Peroxisomal, encoded by ACAA1 and EHHADH and HSD17B4. PMID 10709653, 11296696, 11330072, 16766224.
- 2-hydroxyphytanoyl-CoA + H2O + NADP+ -> formyl-CoA + 2 H+ + NADPH + pristanic acid in the peroxisome. Fatty Acid Alpha Oxidation (2-Hydroxyphytanoyl Coenzyme A) (NADP), Peroxisomal, encoded by ALDH3A2 and HACL1. PMID 11356164, 8144536.
- 2-hydroxyphytanoyl-CoA + H2O + NAD+ -> formyl-CoA + 2 H+ + NADH + pristanic acid in the peroxisome. Fatty Acid Alpha Oxidation (2-Hydroxyphytanoyl Coenzyme A) (NAD), Peroxisomal, encoded by ALDH3A2 and HACL1. PMID 11591435.
- H+ + NADPH + O2 + palmitate -> H2O + NADP+ + 16-hydroxyhexadecanoic acid in the endoplasmic reticulum. Fatty Acid Omega Oxidation (C16->W-Ohc16), Endoplasmatic Reticulum, encoded by CYP4F2 and CYP4F3. PMID 4703570, 9827430, 15060085.
- 16-hydroxyhexadecanoic acid [endoplasmic reticulum] <-> 16-hydroxyhexadecanoic acid [cytosol]. Transport of W-Hydroxypalmitic Acid by Diffusion, no gene assigned. PMID 10331655, 11478366.
- 16-hydroxyhexadecanoic acid + H2O + 2 NAD+ -> 3 H+ + 2 NADH + Hexadecanediocacid in the cytosol. Fatty Acid Omega Oxidation (W-Ohc16->C16Dc), encoded by ALDH3A2 and ADH5. PMID 15060085, 4062873.
- Hexadecanediocacid [cytosol] <-> Hexadecanediocacid [endoplasmic reticulum]. Transport of Hexadecanedioc Acid by Diffusion, no gene assigned. PMID 10331655, 11478366.
- ATP + CoA + Hexadecanediocacid -> AMP + PPi + Hexadecanedioyl Coenzyme A in the endoplasmic reticulum. Fatty Acid Activation (C16Dc), Endoplasmatic Reticulum, encoded by ACSL5. PMID 15060085, 4062873.
- Hexadecanedioyl Coenzyme A [endoplasmic reticulum] <-> Hexadecanedioyl Coenzyme A [cytosol]. Transport of Hexadecanedioyl Coa, encoded by DBI. PMID 20511713, 11859412, 16908521, 8001684.
- Hexadecanedioyl Coenzyme A [endoplasmic reticulum] -> Hexadecanedioyl Coenzyme A [peroxisome]. Transport of Hexadecanedioyl Coa, encoded by DBI. PMID 20511713, 11859412, 16908521, 8001684.
- CoA + H2O + NAD+ + O2 + Hexadecanedioyl Coenzyme A -> acetyl-CoA + H+ + H2O2 + NADH + Tetradecanedioyl Coenzyme A in the peroxisome. Fatty Acid Beta Oxidation (C16Dc->C14Dc), Peroxisomal, encoded by ACAA1 and EHHADH and HSD17B4 and ACOX1. PMID 15060085, 9827430.
- CoA + H2O + NAD+ + O2 + Tetradecanedioyl Coenzyme A -> acetyl-CoA + H+ + H2O2 + NADH + Dodecanedioyl Coenzyme A in the peroxisome. Fatty Acid Beta Oxidation (C14Dc->C12Dc), Peroxisomal, encoded by ACAA1 and EHHADH and HSD17B4 and ACOX1. PMID 15060085, 9827430, 12651823.
- H2O + Dodecanedioyl Coenzyme A -> CoA + H+ + Dodecanedioic Acid in the peroxisome. Thioesterification of Dodecanedioyl Coenzyme A for Release into Cytosol, encoded by ACOT8. PMID 15007068, 18538142, 16141203.
- Dodecanedioic Acid [peroxisome] <-> Dodecanedioic Acid [cytosol]. Transport of Dodecanedioic Acid by Diffusion, no gene assigned. PMID 20086080, 16829065, 19801636, 10446294.
- ATP + CoA + Dodecanedioic Acid -> AMP + PPi + Dodecanedioyl Coenzyme A in the cytosol. Activation of Dodecanedioic Acid, no gene assigned. PMID 16103133. Closed in the default model.
- CoA + H2O + NAD+ + O2 + Dodecanedioyl Coenzyme A -> acetyl-CoA + H+ + H2O2 + NADH + Sebacoyl Coenzyme A in the peroxisome. Fatty Acid Beta Oxidation (C12Dc->C10Dc), Peroxisomal, encoded by ACAA1 and EHHADH and HSD17B4 and ACOX1. PMID 15060085, 9827430, 20543534.
- CoA + H2O + NAD+ + O2 + Sebacoyl Coenzyme A -> acetyl-CoA + H+ + H2O2 + NADH + Suberyl Coenzyme A in the peroxisome. Fatty Acid Beta Oxidation (C10Dc->C8Dc), encoded by ACAA1 and EHHADH and HSD17B4 and ACOX1. PMID 15060085, 9827430.
- CoA + H2O + NAD+ + O2 + Suberyl Coenzyme A -> acetyl-CoA + H+ + H2O2 + NADH + Adipoyl Coenzyme A in the peroxisome. Fatty Acid Beta Oxidation (C8Dc->C6Dc), Peroxisomal, encoded by ACAA1 and EHHADH and HSD17B4 and ACOX1. PMID 15060085, 9827430.
- L-carnitine + Adipoyl Coenzyme A <-> CoA + Adipoyl Carnitine in the peroxisome. Production of Adipoyl Carnitine, encoded by CROT. PMID 15060085, 18264800, 20560540.
- H2O + Adipoyl Coenzyme A -> CoA + H+ + Adipic Acid in the peroxisome. Thioesterification of Adipoyl Coenzyme A for Release into Cytosol, encoded by ACOT8. PMID 15007068, 18538142, 16141203.
- Adipic Acid [peroxisome] <-> Adipic Acid [cytosol]. Transport into Cytosol (Diffusion), no gene assigned. PMID 20086080, 16829065, 19801636, 10446294.
- ATP + CoA + Adipic Acid -> AMP + PPi + Adipoyl Coenzyme A in the cytosol. Activation of Adipic Acid for Formation of Adipoyl Carnitine, no gene assigned. PMID 16103133. Closed in the default model.
- CoA + H2O + NAD+ + O2 + Adipoyl Coenzyme A -> acetyl-CoA + H+ + H2O2 + NADH + succinyl-CoA in the peroxisome. Fatty Acid Beta Oxidation (C6Dc->C4Dc), Peroxisomal, encoded by ACAA1 and EHHADH and HSD17B4 and ACOX1. PMID 15060085, 9827430.
- L-carnitine + succinyl-CoA <-> CoA + Succinyl Carnitine in the peroxisome. Production of Succinyl Carnitine, encoded by CROT. PMID 15060085, 18264800, 20560540.
- H2O + succinyl-CoA -> CoA + H+ + succinate in the peroxisome. Thioesterification of Succinyl Coenzyme A for Release into Cytosol, encoded by ACOT8 or ACOT4. PMID 15007068, 18538142, 16141203.
- H2O + O2 + Adipoyl Coenzyme A -> H2O2 + 3-Hydroxy-Adipoyl Coenzyme A in the peroxisome. Formation of 3-Hydroxy-Adipoyl Coa (EC 1.3.3.6, 4.2.1.17), encoded by (EHHADH and ACOX1) or (ECH1 and ACOX1). PMID 2739576.
- H2O + 3-Hydroxy-Adipoyl Coenzyme A -> CoA + H+ + 3-Hydroxy-Adipate in the peroxisome. Formation of 3-Hydroxy-Adipate, no gene assigned. PMID 2739576.
- H2O + Suberyl Coenzyme A -> CoA + H+ + Suberic Acid in the peroxisome. Thioesterification of Suberyl Coenzyme A for Release into Cytosol, encoded by ACOT8. PMID 15007068, 18538142, 16141203.
- Suberic Acid [peroxisome] <-> Suberic Acid [cytosol]. Transport of Suberic Acid into Cytosol (Diffusion), no gene assigned. PMID 20086080, 16829065, 19801636, 10446294.
- ATP + CoA + Suberic Acid -> AMP + PPi + Suberyl Coenzyme A in the cytosol. Activation of Suberic Acid for Formation of Suberyl Carnitine, no gene assigned. PMID 16103133. Closed in the default model.
- L-carnitine + Suberyl Coenzyme A <-> CoA + Suberyl Carnitine in the peroxisome. Production of Suberyl Carnitine, encoded by CROT. PMID 15060085, 18264800, 20560540.
- H2O + O2 + Suberyl Coenzyme A -> H2O2 + 3-Hydoxy-Suberyl Coenzyme A in the peroxisome. Formation of 3-Hydoxy-Suberyl Coa (EC 1.3.3.6, 4.2.1.17), encoded by (EHHADH and ACOX1) or (ECH1 and ACOX1).
- H2O + 3-Hydoxy-Suberyl Coenzyme A -> CoA + H+ + 3-Hydoxy-Suberic Acid in the peroxisome. Formation of 3-Hydoxy-Suberic Acid, no gene assigned.
- L-carnitine + Sebacoyl Coenzyme A <-> CoA + Sebacoyl Carnitine in the peroxisome. Production of Sebacoyl Carnitine, encoded by CROT. PMID 15060085, 18264800, 20560540.
- H2O + Sebacoyl Coenzyme A -> CoA + H+ + Sebacicacid in the peroxisome. Thioesterification of Sebacoylcoa for Release into Cytosol, encoded by ACOT8. PMID 15007068, 18538142, 16141203.
- H2O + O2 + Sebacoyl Coenzyme A -> H2O2 + 3-Hydroxy-Sebacoyl Coenzyme A in the peroxisome. Formation of 3-Hydroxy-Sebacoyl Coa (EC 1.3.3.6, 4.2.1.17), encoded by (EHHADH and ACOX1) or (ECH1 and ACOX1). PMID 8295400, 14708889, 1444166.
- H2O + 3-Hydroxy-Sebacoyl Coenzyme A -> CoA + H+ + 3-Hydroxy-Sebacic Acid in the peroxisome. Formation of 3-Hydroxy-Sebacic Acid, no gene assigned. PMID 8295400, 14708889, 1444166.
- L-carnitine + Dodecanedioyl Coenzyme A <-> CoA + Dodecanedioyl Carnitine in the peroxisome. Production of Dodecanedioyl Carnitine, encoded by CROT. PMID 15060085, 18264800, 20560540.
- CoA + FAD + H2O + heptadecanoyl-CoA + NAD+ -> acetyl-CoA + FADH2 + H+ + NADH + pentadecanoyl-CoA in the mitochondria. Fatty Acid Beta Oxidation (C17->C15), Mitochondrial, encoded by ACADVL and HADHA and HADHB. PMID 18391478.
- 6 CoA + 6 FAD + 6 H2O + 6 NAD+ + pentadecanoyl-CoA -> 6 acetyl-CoA + 6 FADH2 + 6 H+ + 6 NADH + propanoyl-CoA in the mitochondria. Beta Oxidation of Long Chain Fatty Acid (Odd Chain) (EC 1.3.99.3), encoded by ACADM or ACADS. PMID 2565344.
- CoA + FAD + H2O + NAD+ + pentadecanoyl-CoA -> acetyl-CoA + FADH2 + H+ + NADH + Tridecanoyl Coenzyme A in the mitochondria. Fatty Acid Beta Oxidation (C15->C13), Mitochondrial, encoded by ACADVL and HADHA and HADHB. PMID 18391478.
- CoA + FAD + H2O + NAD+ + Tridecanoyl Coenzyme A -> acetyl-CoA + FADH2 + H+ + NADH + Undecanoyl Coenzyme A in the mitochondria. Fatty Acid Beta Oxidation (C13->C11), Mitochondrial, encoded by ACADVL and HADHA and HADHB. PMID 18391478.
- CoA + FAD + H2O + NAD+ + Undecanoyl Coenzyme A -> acetyl-CoA + FADH2 + H+ + NADH + Nonanoyl Coenzyme A in the mitochondria. Fatty Acid Beta Oxidation (C11->C9), Mitochondrial, encoded by ACADM and ECHS1 and HADH and ACAA2. PMID 18391478.
- CoA + FAD + H2O + NAD+ + Nonanoyl Coenzyme A -> acetyl-CoA + FADH2 + H+ + NADH + Heptanoyl Coenzyme A in the mitochondria. Fatty Acid Beta Oxidation (C9->C7), Mitochondrial, encoded by ACADM and ECHS1 and HADH and ACAA2. PMID 18391478.
- CoA + FAD + H2O + NAD+ + Heptanoyl Coenzyme A -> acetyl-CoA + FADH2 + H+ + NADH + Pentanoyl Coenzyme A in the mitochondria. Fatty Acid Beta Oxidation (C7->C5), Mitochondrial, encoded by ACADM and ECHS1 and HADH and ACAA2. PMID 18391478.
- CoA + FAD + H2O + NAD+ + Pentanoyl Coenzyme A -> acetyl-CoA + FADH2 + H+ + NADH + propanoyl-CoA in the mitochondria. Fatty Acid Beta Oxidation (C5->C3), Mitochondrial, encoded by ACADS and ECHS1 and HADH and ACAA2. PMID 10200137.
- CoA + FAD + H2O + linoleoyl-CoA + NAD+ -> acetyl-CoA + FADH2 + H+ + NADH + 7,10-Hexadecadienoyl Coenzyme A in the mitochondria. Fatty Acid Beta Oxidation (C18:2->C16:2), Mitochondrial, encoded by ACADVL and HADHA and HADHB.
- CoA + FAD + H2O + NAD+ + 7,10-Hexadecadienoyl Coenzyme A -> acetyl-CoA + FADH2 + H+ + NADH + 5,8-Tetradecadienoyl Coenzyme A in the mitochondria. Fatty Acid Beta Oxidation (C16:2->C14:2), Mitochondrial, encoded by ACADVL and HADHA and HADHB. PMID 20195903, 20490924, 17143551.
- FAD + H2O + linoleoyl-CoA -> FADH2 + 3-Hydroxyoctadecadienoyl Coenzyme A in the mitochondria. Fatty Acid Beta Oxidation (C18:2->C18:2Oh), Mitochondrial, encoded by ACADVL and HADHA. PMID 9510849.
- 3-Hydroxyoctadecadienoyl Coenzyme A [mitochondria] <-> 3-Hydroxyoctadecadienoyl Coenzyme A [cytosol]. Transport of 3-Hydroxyoctadecadienoyl Coenzyme A from Mitochondria into Cytosol, encoded by DBI. PMID 20511713, 11859412, 16908521, 8001684.
- (4Z,7Z,10Z,13Z,16Z)-docosapentaenoyl-CoA + FAD -> FADH2 + 2,4,7,10,13,16-Docosahexenoyl Coenzyme A in the mitochondria. Fatty Acid Beta Oxidation (C22:5->C22:6), Mitochondrial, encoded by ACADVL. PMID 17374501.
- H+ + NADPH + 2,4,7,10,13,16-Docosahexenoyl Coenzyme A -> NADP+ + 3,7,10,13,16-Docosapentenoyl Coenzyme A in the mitochondria. Fatty Acid Beta Oxidation (C22:6->C22:5), Mitochondrial, encoded by DECR1. PMID 7818482.
- 3,7,10,13,16-Docosapentenoyl Coenzyme A -> 2,7,10,13,16-Docosapentenoyl Coenzyme A in the mitochondria. Isomerization (C22:5), Mitochondrial, encoded by ECI1. PMID 15351645.
- CoA + H2O + NAD+ + 2,7,10,13,16-Docosapentenoyl Coenzyme A -> acetyl-CoA + H+ + NADH + 5,8,11,14-Eicosatetraenoyl Coenzyme A in the mitochondria. Fatty Acid Beta Oxidation (C22:5->C20:4), Mitochondrial, encoded by HADHA and HADHB. PMID 20195903, 20490924, 17143551.
- CoA + FAD + H2O + NAD+ + 5,8,11,14-Eicosatetraenoyl Coenzyme A -> acetyl-CoA + FADH2 + H+ + NADH + 3,6,9,12-Octadecatetraenoyl Coenzyme A in the mitochondria. Fatty Acid Beta Oxidation (C20:4->C18:4), Mitochondrial, encoded by ACADVL and HADHA and HADHB. PMID 20195903, 20490924, 17143551.
- 3,6,9,12-Octadecatetraenoyl Coenzyme A -> 2,6,9,12-Octadecatetraenoyl Coenzyme A in the mitochondria. Isomerization of (C18:4), Mitochondrial, encoded by ECI1. PMID 15351645.
- CoA + H2O + NAD+ + 2,6,9,12-Octadecatetraenoyl Coenzyme A -> acetyl-CoA + H+ + NADH + 4,7,10-Hexadecatrienoyl Coenzyme A in the mitochondria. Fatty Acid Beta Oxidation (C18:4->C16:3), Mitochondrial, encoded by HADHA and HADHB. PMID 20195903, 20490924, 17143551.
- (4Z,7Z,10Z,13Z,16Z,19Z)-docosahexaenoyl-CoA + FAD -> FADH2 + 2,4,7,10,13,16,19-Docosaheptenoyl Coenzyme A in the mitochondria. Fatty Acid Beta Oxidation (C22:6->C22:7), Mitochondrial, encoded by ACADVL. PMID 17374501.
- H+ + NADPH + 2,4,7,10,13,16,19-Docosaheptenoyl Coenzyme A -> NADP+ + 3,7,10,13,16,19-Docosahexenoyl Coenzyme A in the mitochondria. Fatty Acid Beta Oxidation (C22:7->C22:6), Mitochondrial, encoded by DECR1. PMID 7818482.
- 3,7,10,13,16,19-Docosahexenoyl Coenzyme A -> 2,7,10,13,16,19-Docosahexenoyl Coenzyme A in the mitochondria. Isomerization (C22:6), Mitochondrial, encoded by ECI1. PMID 15351645.
- CoA + H2O + NAD+ + 2,7,10,13,16,19-Docosahexenoyl Coenzyme A -> acetyl-CoA + H+ + NADH + 5,8,11,14,17-Eicosapentenoyl Coenzyme A in the mitochondria. Fatty Acid Beta Oxidation (C22:6->C20:5), Mitochondrial, encoded by ACADVL and HADHA and HADHB. PMID 20195903, 20490924, 17143551.
- CoA + FAD + H2O + NAD+ + 5,8,11,14,17-Eicosapentenoyl Coenzyme A -> acetyl-CoA + FADH2 + H+ + NADH + 3,6,9,12,15-Octadecapentenoyl Coenzyme A in the mitochondria. Fatty Acid Beta Oxidation (C20:5->C18:5), Mitochondrial, encoded by ACADVL and HADHA and HADHB. PMID 20195903, 20490924, 17143551.
- 3,6,9,12,15-Octadecapentenoyl Coenzyme A -> 2,6,9,12,15-Octadecapentenoyl Coenzyme A in the mitochondria. Isomerization (C18:5), Mitochondrial, encoded by ECI1. PMID 15351645.
- CoA + H2O + NAD+ + 2,6,9,12,15-Octadecapentenoyl Coenzyme A -> acetyl-CoA + H+ + NADH + 4,7,10,13-Hexadecatetraenoyl Coenzyme A in the mitochondria. Fatty Acid Beta Oxidation (C18:5->C16:4), Mitochondrial, encoded by ACADVL and HADHA and HADHB. PMID 20195903, 20490924, 17143551.
- H2O + 5,8,11,14,17-Eicosapentenoyl Coenzyme A -> CoA + H+ + 5,8,11,14,17-Eicosapentenoic Acid in the mitochondria. Hydrolysis of 5, 8, 11, 14, 17-Eicosapentenoylcoa to 5, 8, 11, 14, 17-Eicosapentenoic Acid (EC 3.1.2.2), encoded by ACOT7 or ACOT8 or ACOT13 or ACOT2. PMID 11755680.
- (15Z)-tetracosenoyl-CoA + CoA + H2O + NAD+ + O2 -> acetyl-CoA + H+ + H2O2 + NADH + 13-Docosenoyl Coenzyme A in the peroxisome. Fatty Acid Beta Oxidation (C24:1->C22:1), Peroxisomal, encoded by ACAA1 and EHHADH and HSD17B4 and ACOX1. PMID 20626744.
- CoA + H2O + NAD+ + O2 + 13-Docosenoyl Coenzyme A -> acetyl-CoA + H+ + H2O2 + NADH + 11-Eicosenoyl Coenzyme A in the peroxisome. Fatty Acid Beta Oxidation (C22:1->C20:1), Peroxisomal, encoded by ACAA1 and EHHADH and HSD17B4 and ACOX1. PMID 20626744.
- CoA + H2O + NAD+ + O2 + 11-Eicosenoyl Coenzyme A -> acetyl-CoA + H+ + H2O2 + NADH + 9-Octadecenoyl Coenzyme A in the peroxisome. Fatty Acid Beta Xoidation (C20:1->C18:1), Peroxisomal, encoded by ACAA1 and EHHADH and HSD17B4 and ACOX1. PMID 20626744, 3821403.
- CoA + H2O + NAD+ + O2 + 9-Octadecenoyl Coenzyme A -> acetyl-CoA + H+ + H2O2 + NADH + 7-Hexadecenoyl Coenzyme A in the peroxisome. Fatty Acid Beta Xoidation (C18:1->C16:1), Peroxisomal, encoded by ACAA1 and EHHADH and HSD17B4 and ACOX1. PMID 10709653, 11296696, 11330072, 16766224, 3821403.
- CoA + H2O + NAD+ + O2 + 7-Hexadecenoyl Coenzyme A -> acetyl-CoA + H+ + H2O2 + NADH + 5-Tetradecenoyl Coenzyme A in the peroxisome. Fatty Acid Beta Xoidation (C16:1->C14:1), Peroxisomal, encoded by ACAA1 and EHHADH and HSD17B4 and ACOX1. PMID 10709653, 11296696, 11330072, 16766224.
- CoA + H2O + NAD+ + O2 + 5-Tetradecenoyl Coenzyme A -> (3Z)-dodecenoyl-CoA + acetyl-CoA + H+ + H2O2 + NADH in the peroxisome. Fatty Acid Beta Xoidation (C14:1->C12:1), Peroxisomal, encoded by ACAA1 and EHHADH and HSD17B4 and ACOX1. PMID 10709653, 11296696, 11330072, 16766224.
- 3-methylcrotonyl-CoA + H2O -> 3-Hydroxyisovaleryl Coenzyme A in the mitochondria. Fatty Acid Beta Oxidation (C5->C5Oh), Mitochondrial, no gene assigned. PMID 8582058.
- 3-Hydroxyisovaleryl Coenzyme A [mitochondria] <-> 3-Hydroxyisovaleryl Coenzyme A [cytosol]. Transport of 3-Hydroxyisovalerylcoa from Mitochondria into the Cytosol, encoded by DBI. PMID 20511713, 11859412, 16908521, 8001684.
- (6Z,9Z)-octadecadienoyl-CoA + CoA + FAD + H2O + NAD+ -> acetyl-CoA + FADH2 + H+ + NADH + Trans7,10-Hexadecadienoyl Coenzyme A in the mitochondria. Fatty Acid Beta Oxidation Trans (C18:2->C16:2), Mitochondrial, encoded by ACADVL and HADHA and HADHB. PMID 20195903, 20490924, 17143551.
- FAD + H2O + Trans7,10-Hexadecadienoyl Coenzyme A -> FADH2 + 3-Hydroxy Trans7,10-Hexadecadienoyl Coenzyme A in the mitochondria. Fatty Acid Beta Oxidation (C16:2->C16:2Oh), Mitochondrial, encoded by ACADVL and HADHA. PMID 21281499.
- 3-Hydroxy Trans7,10-Hexadecadienoyl Coenzyme A [mitochondria] <-> 3-Hydroxy Trans7,10-Hexadecadienoyl Coenzyme A [cytosol]. Transport of 3-Hydroxy Trans7, 10-Hexadecadienoylcoa from Mitochondria into Cytosol, encoded by DBI. PMID 20511713, 11859412, 16908521, 8001684.
- CoA + FAD + H2O + NAD+ + Trans7,10-Hexadecadienoyl Coenzyme A -> acetyl-CoA + FADH2 + H+ + NADH + Trans5,8Tetradecadienoyl Coenzyme A in the mitochondria. Fatty Acid Beta Oxidation Trans (C16:2->C14:2), Mitochondrial, encoded by ACADVL and HADHA and HADHB. PMID 20195903, 20490924, 17143551.
- FAD + H2O + Trans5,8Tetradecadienoyl Coenzyme A -> FADH2 + 3-Hydroxy Trans5,8Tetradecadienoyl Coenzyme A in the mitochondria. Fatty Acid Beta Oxidation (C14:2->C14:2Oh), Mitochondrial, encoded by ACADVL and HADHA. PMID 21281499.
- 3-Hydroxy Trans5,8Tetradecadienoyl Coenzyme A [mitochondria] <-> 3-Hydroxy Trans5,8Tetradecadienoyl Coenzyme A [cytosol]. Transport of 3-Hydroxytetradeca Dienoyl Coenzyme A from Mitochondria into Cytosol, encoded by DBI. PMID 20511713, 11859412, 16908521, 8001684.
- CoA + FAD + H2O + NAD+ + Trans5,8Tetradecadienoyl Coenzyme A -> acetyl-CoA + FADH2 + H+ + NADH + Trans3,6Dodecadienoyl Coenzyme A in the mitochondria. Fatty Acid Beta Oxidation Trans (C14:2->C12:2), Mitochondrial, encoded by ACADVL and HADHA and HADHB. PMID 20195903, 20490924, 17143551.
- Trans3,6Dodecadienoyl Coenzyme A -> Trans2,6Dodecadienoyl Coenzyme A in the mitochondria. Isomerization Trans (C12:2), Mitochondrial, encoded by ECI1. PMID 15351645.
- CoA + H2O + NAD+ + Trans2,6Dodecadienoyl Coenzyme A -> acetyl-CoA + H+ + NADH + Trans4Decenoyl Coenzyme A in the mitochondria. Fatty Acid Beta Oxidation Trans (C12:2->C10:1), Mitochondrial, encoded by ECHS1 and HADH and ACAA2. PMID 20195903, 20490924, 17143551.
- FAD + Trans4Decenoyl Coenzyme A -> FADH2 + Cis2Trans4Decadienoyl Coenzyme A in the mitochondria. Fatty Acid Beta Oxidation Trans (C10:1->C10:2), Mitochondrial, encoded by ACADM. PMID 15337167.
- H+ + NADPH + Cis2Trans4Decadienoyl Coenzyme A -> NADP+ + trans-3-decenoyl-CoA in the mitochondria. Fatty Acid Beta Oxidation Trans (C10:2->C10:1), Mitochondrial, encoded by DECR1. PMID 7818482.
- H2O + Trans7,10-Hexadecadienoyl Coenzyme A -> CoA + H+ + 7Z,10Z-Hexadecadienoic Acid in the mitochondria. Hydrolysis of Trans7, 10-Hexadecadienoylcoa to 7Z, 10Z-Hexadecadienoic Acid (EC 3.1.2.2), encoded by ACOT7 or ACOT8 or ACOT13 or ACOT2. PMID 11755680.
- glutaryl-CoA [mitochondria] <-> glutaryl-CoA [cytosol]. Transport of Glutaryl Coenzyme A from Mitochondria into Cytosol, encoded by DBI. PMID 20511713, 11859412, 16908521, 8001684.
- isovaleryl-CoA [mitochondria] -> isovaleryl-CoA [cytosol]. Transport of Isovaleryl Coenzyme A from Mitochondria into Cytosol, encoded by DBI. PMID 20511713, 11859412, 16908521, 8001684.
- ATP [cytosol] + cis-vaccenic acid [extracellular] + CoA [cytosol] -> AMP [cytosol] + PPi [cytosol] + 11-Octadecenoyl Coenzyme A [cytosol]. Uptake of Vaccenic Acid, encoded by SLC27A5 or SLC27A6 or SLC27A1 or SLC27A2 or SLC27A3 or SLC27A4. PMID 16868315, 17901542, 16357361, 17495600. Closed in the default model.
- 3-Hydroxy-Octadecenoyl Carnitine [cytosol] -> 3-Hydroxy-Octadecenoyl Carnitine [extracellular]. Transport of 3-Hydroxy-Octadecenoyl Carnitine into Extra Cellular Space, no gene assigned. PMID 19720082. Closed in the default model.
- ATP + CoA + succinate -> AMP + PPi + succinyl-CoA in the cytosol. Activation of Succinate, no gene assigned. PMID 16103133. Closed in the default model.
- tetradecenoylcarnitine(5) [cytosol] -> tetradecenoylcarnitine(5) [extracellular]. Transport of Myristoyl Carnitine into Extra Cellular Space, no gene assigned. PMID 19720082. Closed in the default model.
- Tetradecenoyl Carnitine [cytosol] -> Tetradecenoyl Carnitine [extracellular]. Transport of Tetradecenoyl Carnitine into Extra Cellular Space, no gene assigned. PMID 19720082. Closed in the default model.
- (11Z,14Z)-eicosadienoyl-CoA + H2O -> CoA + H+ + Cis,Cis-11,14-Eicosadienoic Acid in the cytosol. Acylcoa Hydrolase, Cis, Cis-11, 14-Eicosadienoyl Coenzyme A (EC 3.1.2.2), no gene assigned.
- H2O + hexanoyl-CoA -> CoA + H+ + Hexanoate (N-C6:0) in the cytosol. Acylcoa Hydrolase, Cytosolic (EC 3.1.2.2), no gene assigned. Closed in the default model.
- H2O + Tetradecadienoyl Coenzyme A -> CoA + H+ + Cia-5,8, Tetradecadienoic Acid in the cytosol. Hydrolysis of Tetradecadienoyl Coenzyme A to Cis-5, 8-Tetradecadienoic Acid (EC 3.1.2.2), no gene assigned. Closed in the default model.
- H2O + Tetradecenoyl Coenzyme A (N-C14:1) -> (9E)-tetradecenoic acid + CoA + H+ in the cytosol. Hydrolysis of Fatty Acyl Coenzyme A (14:1), encoded by ACOT1. Closed in the default model.
- H2O + hexanoyl-CoA -> CoA + H+ + hexanoic acid in the cytosol. Formation of Hexanoic Acid, no gene assigned. PMID 8371066. Closed in the default model.
- H+ + hexanoic acid + NADPH + O2 -> H2O + NADP+ + 5-Hydroxyhexanoic Acid in the cytosol. Formation of 5-Hydroxy-Hexanoate, no gene assigned. PMID 8371066. Closed in the default model.
- H+ + NADPH + O2 + octanoic acid -> H2O + NADP+ + 7-Hydroxy-Octanoate in the cytosol. Formation of 7-Hydroxy-Octanoate, no gene assigned. PMID 8799296, 2094705. Closed in the default model.
- butyryl-CoA + CO2 -> H+ + Ethylmalonyl Coenzyme A in the cytosol. Formation of Ethylmalonyl Coa, no gene assigned. PMID 500826, 8283379, 22133302, 8725270. Closed in the default model.
- H2O + Ethylmalonyl Coenzyme A -> CoA + H+ + Ethylmalonic Acid in the cytosol. Formation of Ethylmalonic Acid, no gene assigned. PMID 500826, 8283379, 22133302, 8725270. Closed in the default model.
- Ethylmalonyl Coenzyme A -> Methyl-Succinyl Coenzyme A in the cytosol. Formation of Methyl-Succinyl Coa (EC 1.1.1.27), no gene assigned. PMID 8799296, 2094705. Closed in the default model.
- H2O + Methyl-Succinyl Coenzyme A -> CoA + H+ + Methyl-Succinate in the cytosol. Formation of Methyl-Succinate, no gene assigned. PMID 8799296, 2094705. Closed in the default model.
- FAD + heptadecanoyl-CoA -> FADH2 + Trans-Delta-2-Heptadecanoyl Coenzyme A in the mitochondria. Dehydrogenation of Heptadecanoyl Coa (EC 1.3.8.8), encoded by ACADL.
- H2O + Trans-Delta-2-Heptadecanoyl Coenzyme A -> CoA + H+ + Trans-Delta-2-Heptadecanoic Acid in the mitochondria. Hydrolysis of Heptadecenoyl Coa (EC 3.1.2.2), encoded by ACOT7 or ACOT8 or ACOT13 or ACOT2. PMID 11755680.
- H2O + trans,cis,cis-2,11,14-eicosatrienoyl-CoA -> CoA + H+ + Trans,Cis,Cis-2,11,14-Eicosatrienoic Acid in the cytosol. Hydrolysis of Trans, Cis, Cis-2, 11, 14-Eicosatrienoyl Coenzyme A to Trans, Cis, Cis-2, 11, 14-Eicosatrienoic Acid (EC 3.1.2.2), encoded by ACOT7 or ACOT13 or ACOT11 or ACOT1. PMID 11755680. Closed in the default model.
- FADH2 + Electron Transfer Flavoprotein Oxidized -> FAD + Electron Transfer Flavoprotein Reduced in the mitochondria. Electron Transfer Flavoprotein, encoded by ETFB and ETFA. PMID 3170610, 7601336.
- ubiquinone + Electron Transfer Flavoprotein Reduced -> ubiquinol + Electron Transfer Flavoprotein Oxidized in the mitochondria. Electron Transfer Flavoprotein-Ubiquinone Oxidoreductase (EC 1.5.5.1), encoded by ETFDH. PMID 10444348, 12049629.
- H2O + phytanoyl-CoA -> CoA + H+ + Phytanate in the peroxisome. Peroxisomal Acyl Coenzyme A Thioesterase, encoded by ACOT2. PMID 10944470.
- ATP + CoA + Phytanate -> AMP + phytanoyl-CoA + PPi in the peroxisome. Fatty Acid Activation (C16Br), Peroxisomal, encoded by SLC27A2. PMID 11591435.
Boundary reactions, extracellular, both ways: Cis,Cis-11,14-Eicosadienoic Acid.